One subsystem of iPN730_U (itsamit/Lachancea-kluyveri), a genome-scale metabolic model of an organism or community that the file does not name: 6 reactions and 8 genes.
The model file names no subsystems; reactions are grouped by the subsystem or pathway that their identifiers have in BiGG, VMH, KEGG or MetaCyc, so a group may be only a fragment of its pathway.

reaction | equation | compartment | EC | gene rule | PMID
malate dehydrogenase mitochondrial | NAD + L_Malate <=> Oxaloacetate + NADH + H plus | mitochondria | 1.1.1.299, 1.1.1.37 | G_PCCGCIGL_06646 [PCCGCIGL_06646] | -
citrate synthase | Oxaloacetate + Acetyl_CoA + H2O => Citrate + CoA + H plus | mitochondria | 2.3.3.1, 2.3.3.16, 2.3.3.3 | G_PCCGCIGL_03073 [PCCGCIGL_03073] or G_PCCGCIGL_00911 [PCCGCIGL_00911] | -
malate dehydrogenase peroxisomal | NAD + L_Malate <=> Oxaloacetate + NADH + H plus | peroxisome | 1.1.1.299, 1.1.1.37 | G_PCCGCIGL_03808 [PCCGCIGL_03808] | -
Isocitrate dehydrogenase NAD | NAD + Isocitrate => NADH + 2_Oxoglutarate + CO2 | mitochondria | 1.1.1.286, 1.1.1.41 | G_PCCGCIGL_03991 [PCCGCIGL_03991] or G_PCCGCIGL_05700 [PCCGCIGL_05700] | -
malate dehydrogenase | NAD + L_Malate <=> Oxaloacetate + NADH + H plus | cytosol | 1.1.1.299, 1.1.1.37 | G_PCCGCIGL_02438 [PCCGCIGL_02438] | -
pyruvate carboxylase | H2CO3 + Pyruvate + ATP => Phosphate + Oxaloacetate + ADP + H plus | cytosol | 6.4.1.1 | G_PCCGCIGL_00435 [PCCGCIGL_00435] | -

Genes: G_PCCGCIGL_06646, G_PCCGCIGL_03808, G_PCCGCIGL_03991, G_PCCGCIGL_05700, G_PCCGCIGL_02438, G_PCCGCIGL_03073, G_PCCGCIGL_00911, G_PCCGCIGL_00435

Subsystem: Citrate cycle (TCA cycle)